One subsystem of Lactobacillus oryzae JCM 18671 (Tjmoutinho/Lactobacillus), a genome-scale metabolic model of Secundilactobacillus oryzae JCM 18671: 42 reactions and 35 genes.
The model file names no subsystems; reactions are grouped by the subsystem or pathway that their identifiers have in BiGG, VMH, KEGG or MetaCyc, so a group may be only a fragment of its pathway.

1. ATP phosphohydrolase (protein-secreting), EC 3.6.1.15, 3.6.1.3, 3.6.1.5
   H2O + ATP => ADP + Phosphate + H+  (cytosol)
   Genes: 1291743_._3_._peg_._492 or 1291743_._3_._peg_._786

2. inosine:phosphate alpha-D-ribosyltransferase, EC 2.4.2.1, 2.4.2.15
   Phosphate + Inosine <=> HYXN + Ribose 1-phosphate  (cytosol)
   Genes: 1291743_._3_._peg_._1567

3. IMP:diphosphate phospho-D-ribosyltransferase, EC 2.4.2.8
   PRPP + HYXN => PPi + H+ + IMP  (cytosol)
   Genes: 1291743_._3_._peg_._434

4. IMP:L-aspartate ligase (GDP-forming), EC 6.3.4.4
   GTP + L-Aspartate + IMP => Phosphate + GDP + 2 H+ + Adenylosuccinate  (cytosol)
   Genes: 1291743_._3_._peg_._389

5. N6-(1,2-dicarboxyethyl)AMP AMP-lyase (fumarate-forming), EC 4.3.2.2
   Adenylosuccinate <=> AMP + Fumarate  (cytosol)
   Genes: 1291743_._3_._peg_._390 or 1291743_._3_._peg_._390

6. 1-(5'-Phosphoribosyl)-5-amino-4-(N-succinocarboxamide)-imidazole AMP-lyase, EC 4.3.2.2
   SAICAR <=> H+ + Fumarate + AICAR  (cytosol)
   Genes: 1291743_._3_._peg_._390 or 1291743_._3_._peg_._390

7. Inosine ribohydrolase, EC 3.2.2.1, 3.2.2.2, 3.2.2.8
   H2O + Inosine <=> D-Ribose + HYXN  (cytosol)
   Genes: 1291743_._3_._peg_._1236 or 1291743_._3_._peg_._1597 or 1291743_._3_._peg_._402

8. Adenosine ribohydrolase, EC 3.2.2.1, 3.2.2.7, 3.2.2.8
   H2O + Adenosine <=> D-Ribose + Adenine  (cytosol)
   Genes: 1291743_._3_._peg_._1236 or 1291743_._3_._peg_._1597 or 1291743_._3_._peg_._402

9. Xanthosine ribohydrolase, EC 3.2.2.1, 3.2.2.8
   H2O + Xanthosine <=> D-Ribose + XAN  (cytosol)
   Genes: 1291743_._3_._peg_._1236 or 1291743_._3_._peg_._1597 or 1291743_._3_._peg_._402

10. Guanosine ribohydrolase, EC 3.2.2.1, 3.2.2.8
   H2O + Guanosine <=> D-Ribose + Guanine  (cytosol)
   Genes: 1291743_._3_._peg_._1236 or 1291743_._3_._peg_._1597 or 1291743_._3_._peg_._402

11. guanosine:phosphate alpha-D-ribosyltransferase, EC 2.4.2.1, 2.4.2.15
   Phosphate + Guanosine <=> Guanine + Ribose 1-phosphate  (cytosol)
   Genes: 1291743_._3_._peg_._1567

12. GMP:diphosphate 5-phospho-alpha-D-ribosyltransferase, EC 2.4.2.22, 2.4.2.7, 2.4.2.8
   PRPP + Guanine => PPi + H+ + GMP  (cytosol)
   Genes: 1291743_._3_._peg_._434

13. inosine-5'-phosphate:NADP+ oxidoreductase (aminating), EC 1.6.6.8, 1.7.1.7
   NADPH + 2 H+ + GMP => NADP + NH3 + IMP  (cytosol)
   Genes: 1291743_._3_._peg_._388

14. ATP:GMP phosphotransferase, EC 2.7.4.8
   ATP + H+ + GMP <=> ADP + GDP  (cytosol)
   Genes: 1291743_._3_._peg_._22 or 1291743_._3_._peg_._22

15. Deoxyguanosine:orthophosphate ribosyltransferase, EC 2.4.2.1, 2.4.2.4
   Phosphate + Deoxyguanosine <=> Guanine + deoxyribose-1-phosphate  (cytosol)
   Genes: 1291743_._3_._peg_._1567

16. Deoxyadenosine:orthophosphate ribosyltransferase, EC 2.4.2.1
   Phosphate + Deoxyadenosine <=> Adenine + deoxyribose-1-phosphate  (cytosol)
   Genes: 1291743_._3_._peg_._1567

17. AMP:diphosphate phospho-D-ribosyltransferase, EC 2.4.2.7, 2.4.2.8
   PRPP + Adenine => PPi + AMP + H+  (cytosol)
   Genes: 1291743_._3_._peg_._1707

18. Adenosine:phosphate alpha-D-ribosyltransferase, EC 2.4.2.1
   Phosphate + Adenosine <=> Adenine + Ribose 1-phosphate  (cytosol)
   Genes: 1291743_._3_._peg_._1567

19. urate-3-ribonucleoside:phosphate D-ribosyltransferase, EC 2.4.2.16
   Phosphate + Urate-3-ribonucleoside <=> Urate + Ribose 1-phosphate  (cytosol)
   Genes: 1291743_._3_._peg_._1569

20. Xanthosine:orthophosphate ribosyltransferase, EC 2.4.2.-, 2.4.2.1
   Phosphate + Xanthosine <=> XAN + Ribose 1-phosphate  (cytosol)
   Genes: 1291743_._3_._peg_._1567

21. XMP:pyrophosphate phosphoribosyltransferase, EC 2.4.2.22, 2.4.2.8
   PRPP + XAN => PPi + H+ + XMP  (cytosol)
   Genes: 1291743_._3_._peg_._434 or 1291743_._3_._peg_._1532

22. Xanthosine-5'-phosphate:ammonia ligase (AMP-forming), EC 6.3.4.1, 6.3.5.2
   ATP + NH3 + XMP => PPi + AMP + 3 H+ + GMP  (cytosol)

23. Xanthosine-5'-phosphate:L-glutamine amido-ligase (AMP-forming), EC 6.3.5.2
   H2O + ATP + L-Glutamine + XMP => PPi + AMP + L-Glutamate + 3 H+ + GMP  (cytosol)

24. Deoxyinosine:orthophosphate ribosyltransferase, EC 2.4.2.1, 2.4.2.4
   Phosphate + Deoxyinosine <=> HYXN + deoxyribose-1-phosphate  (cytosol)
   Genes: 1291743_._3_._peg_._1567

25. guanosine-3',5'-bis(diphosphate) 3'-diphosphohydrolase, EC 3.1.7.2
   H2O + Guanosine 3',5'-bis(diphosphate) => PPi + GDP  (cytosol)
   Genes: 1291743_._3_._peg_._556

26. ATP:AMP phosphotransferase, EC 2.7.4.3
   ATP + AMP + H+ <=> 2 ADP  (cytosol)
   Genes: 1291743_._3_._peg_._1156

27. rxn04457
   5-Hydroxy-2-oxo-4-ureido-2,5-dihydro-1H-imidazole-5-carboxylate => CO2 + (R)-Allantoin  (cytosol)

28. ATP:deoxyguanosine 5'-phosphotransferase, EC 2.7.1.113
   ATP + Deoxyguanosine <=> ADP + H+ + dGMP  (cytosol)
   Genes: ((1291743_._3_._peg_._1191 or 1291743_._3_._peg_._141) and (1291743_._3_._peg_._1191 or 1291743_._3_._peg_._141)) or (1291743_._3_._peg_._1191 or 1291743_._3_._peg_._141)

29. ATP:(d)GMP phosphotransferase, EC 2.7.4.12, 2.7.4.8
   ATP + H+ + dGMP <=> ADP + dGDP  (cytosol)
   Genes: 1291743_._3_._peg_._22 or 1291743_._3_._peg_._22

30. 5-phosphoribosylamine:diphosphate phospho-alpha-D-ribosyltransferase (glutamate-amidating), EC 2.4.2.14
   H2O + L-Glutamine + PRPP => PPi + L-Glutamate + H+ + 5-Phosphoribosylamine  (cytosol)
   Genes: 1291743_._3_._peg_._203

31. ADPribose ribophosphohydrolase, EC 3.6.1.-, 3.6.1.13, 3.6.1.21
   H2O + ADPribose => AMP + 2 H+ + ribose-5-phosphate  (cytosol)
   Genes: 1291743_._3_._peg_._295

32. Ureidoglycine aminohydrolase, EC 3.5.3.-, 3.5.3.26
   H2O + Ureidoglycine <=> NH3 + Ureidoglycolate  (cytosol)
   Genes: 1291743_._3_._peg_._420 or 1291743_._3_._peg_._421

33. ATP:deoxyadenosine 5'-phosphotransferase, EC 2.7.1.76
   ATP + Deoxyadenosine <=> ADP + H+ + dAMP  (cytosol)
   Genes: (1291743_._3_._peg_._1191 or 1291743_._3_._peg_._141) and (1291743_._3_._peg_._1191 or 1291743_._3_._peg_._141)

34. ATP:dAMP phosphotransferase, EC 2.7.4.11, 2.7.4.3
   ATP + H+ + dAMP <=> ADP + dADP  (cytosol)
   Genes: 1291743_._3_._peg_._1156

35. 2'-Deoxyadenosine 5'-diphosphate:oxidized-thioredoxin 2'-oxidoreductase, EC 1.17.4.1
   ADP + trdrd => H2O + dADP + trdox  (cytosol)
   Genes: (1291743_._3_._peg_._1476 or 1291743_._3_._peg_._1684 or 1291743_._3_._peg_._1685) and (1291743_._3_._peg_._1477 or 1291743_._3_._peg_._1683) and (1291743_._3_._peg_._1558 or 1291743_._3_._peg_._1682)

36. ATP:GTP 3'-diphosphotransferase, EC 2.7.6.5
   ATP + GTP <=> AMP + 2 H+ + Guanosine 5'-triphosphate,3'-diphosphate  (cytosol)
   Genes: 1291743_._3_._peg_._556 or (1291743_._3_._peg_._1385 or 1291743_._3_._peg_._270)

37. 2',3'-Cyclic AMP 3'-nucleotidohydrolase, EC 3.1.4.16
   H2O + 2',3'-Cyclic AMP => H+ + 3'-AMP  (cytosol)
   Genes: 1291743_._3_._peg_._1072 or 1291743_._3_._peg_._763

38. 2',3'-Cyclic GMP 3'-nucleotidohydrolase, EC 3.1.4.16
   H2O + 2',3'-Cyclic GMP => H+ + Gp  (cytosol)
   Genes: 1291743_._3_._peg_._1072 or 1291743_._3_._peg_._763

39. ATP:adenosine 5'-phosphotransferase, EC 2.7.1.20, 2.7.1.74
   ATP + Adenosine <=> ADP + AMP + H+  (cytosol)
   Genes: 1291743_._3_._peg_._95

40. 2'-Deoxyguanosine 5'-diphosphate:oxidized-thioredoxin 2'-oxidoreductase, EC 1.17.4.1
   GDP + trdrd => H2O + dGDP + trdox  (cytosol)
   Genes: (1291743_._3_._peg_._1476 or 1291743_._3_._peg_._1684 or 1291743_._3_._peg_._1685) and (1291743_._3_._peg_._1477 or 1291743_._3_._peg_._1683) and (1291743_._3_._peg_._1558 or 1291743_._3_._peg_._1682)

41. ATP:carbamate phosphotransferase, EC 2.7.2.2
   ATP + CO2 + NH3 <=> ADP + 2 H+ + Carbamoylphosphate  (cytosol)
   Genes: 1291743_._3_._peg_._312

42. rxn03323, EC 3.5.3.-
   H2O + 2 H+ + 5-Ureido-4-imidazole carboxylate <=> CO2 + NH3 + 5-Amino-4-imidazole carboxylate  (cytosol)
   Genes: 1291743_._3_._peg_._420 or 1291743_._3_._peg_._421

Subsystem: Purine metabolism